Histidine metabolism in Alistipes indistinctus YIT 12060
Subsystem of AGORA 1.03 Alistipes indistinctus YIT 12060, a genome-scale metabolic model of Alistipes indistinctus YIT 12060. It holds 13 reactions and 13 genes.

reaction | equation | compartment | EC | gene rule | PMID
ATP phosphoribosyltransferase | ATP + 5-Phospho-alpha-D-ribose 1-diphosphate => Diphosphate + 1-(5-Phosphoribosyl)-ATP | cytosol | 2.4.2.17 | 742725.3.peg.415 or 742725.3.peg.420 | -
phosphoribosyl-ATP pyrophosphatase | Water + 1-(5-Phosphoribosyl)-ATP => proton + Diphosphate + 1-(5-Phosphoribosyl)-AMP | cytosol | 3.6.1.31 | g.27472.CDS.238 and g.27472.CDS.238 | -
phosphoribosyl-AMP cyclohydrolase | Water + 1-(5-Phosphoribosyl)-AMP => 1-(5-Phosphoribosyl)-5-[(5-phosphoribosylamino)methylideneamino]imidazole-4-carboxamide | cytosol | 3.5.4.19 | g.27472.CDS.238 and g.27472.CDS.238 | -
1-(5-phosphoribosyl)-5-[(5-phosphoribosylamino)methylideneamino)imidazole-4-carboxamide isomerase | 1-(5-Phosphoribosyl)-5-[(5-phosphoribosylamino)methylideneamino]imidazole-4-carboxamide <=> 5-[(5-phospho-1-deoxyribulos-1-ylamino)methylideneamino]-1-(5-phosphoribosyl)imidazole-4-carboxamide | cytosol | 5.3.1.16 | g.27472.CDS.455 | -
Imidazole-glycerol-3-phosphate synthase | L-glutamine + 5-[(5-phospho-1-deoxyribulos-1-ylamino)methylideneamino]-1-(5-phosphoribosyl)imidazole-4-carboxamide => 5-Amino-1-(5-Phospho-D-ribosyl)imidazole-4-carboxamide + D-erythro-1-(Imidazol-4-yl)glycerol 3-phosphate + L-glutamate(1-) + proton | cytosol | 2.4.2.-, 4.1.3.-, 4.3.2. | 742725.3.peg.416 | -
imidazoleglycerol-phosphate dehydratase | D-erythro-1-(Imidazol-4-yl)glycerol 3-phosphate => Water + 3-(Imidazol-4-yl)-2-oxopropyl phosphate | cytosol | 4.2.1.19 | 742725.3.peg.417 | -
Histidinol-phosphate aminotransferase (EC 2.6.1.9) | 2-Oxoglutarate + L-Histidinol phosphate <=> L-glutamate(1-) + 3-(Imidazol-4-yl)-2-oxopropyl phosphate | cytosol | 2.6.1.9 | 742725.3.peg.418 | -
formimidoylglutamase | N-Formimidoyl-L-glutamate + Water + proton => Formamide + L-glutamate(1-) | cytosol | 3.5.3.8 | g.27472.CDS.1943 | -
histidinol-phosphatase | Water + L-Histidinol phosphate => L-Histidinol + hydrogenphosphate | cytosol | 3.1.3.15 | 742725.3.peg.1939 or 742725.3.peg.417 | -
histidinol dehydrogenase | Water + L-Histidinol + 2 Nicotinamide adenine dinucleotide => 3 proton + L-histidine + 2 Nicotinamide adenine dinucleotide - reduced | cytosol | 1.1.1.23 | 742725.3.peg.413 or 742725.3.peg.419 | -
L-histidinol:NAD+ oxidoreductase | L-Histidinol + Nicotinamide adenine dinucleotide <=> proton + L-Histidinal + Nicotinamide adenine dinucleotide - reduced | cytosol | - | g.27472.CDS.228 or g.27472.CDS.228 | -
L-histidinal:NAD+ oxidoreductase | Water + L-Histidinal + Nicotinamide adenine dinucleotide => 2 proton + L-histidine + Nicotinamide adenine dinucleotide - reduced | cytosol | - | g.27472.CDS.228 or g.27472.CDS.228 | -
Imidazole Acetaldeyde Dehydrogenase | Water + imidazole-4-acetaldehyde + Nicotinamide adenine dinucleotide => 2 proton + imidazol-4-ylacetate + Nicotinamide adenine dinucleotide - reduced | cytosol | 1.2.1.3 | g.27472.CDS.1939 | -

Genes: 742725.3.peg.415, 742725.3.peg.420, g.27472.CDS.1943, 742725.3.peg.413, 742725.3.peg.419, g.27472.CDS.228, 742725.3.peg.1939, 742725.3.peg.417, 742725.3.peg.418, 742725.3.peg.416, g.27472.CDS.1939, g.27472.CDS.238, g.27472.CDS.455